Lipopolysaccharide biosynthesis in an organism or community that the file does not name
Subsystem of v7_tac125_gg_growth_bounds (mdziurzynski/tac125_to_pytfa), a genome-scale metabolic model of an organism or community that the file does not name. It holds 16 reactions and 15 genes.
The model file names no subsystems; reactions are grouped by the subsystem or pathway that their identifiers have in BiGG, VMH, KEGG or MetaCyc, so a group may be only a fragment of its pathway.

reaction | equation | compartment | EC | gene rule | PMID
2-Dehydro-3-deoxy-D-octonate-8-phosphate | Phosphate + H+ + 3-Deoxy-D-manno-octulosonate8-phosphate ⇌ H2O + Phosphoenolpyruvate + D-Arabinose5-phosphate | cytosol | 4.1.2.16 | PSHA_RS05235 | -
3-Deoxy-D-manno-octulosonate-8-phosphate 8-phosphohydrolase | H2O + 3-Deoxy-D-manno-octulosonate8-phosphate ⇌ Phosphate + H+ + KDO | cytosol | 3.1.3.45 | PSHA_RS12540 | -
CTP:3-deoxy-D-manno-octulosonate cytidylyltransferase | CTP + KDO → PPi + CMP-KDO | cytosol | 2.7.7.38 | PSHA_RS08125 | -
3-deoxy-D-manno-octulosonic acid transferase | CMP-KDO + KDO-lipid IV(A) ⇌ CMP + kdo2-lipid iva | cytosol | 2.-.-.- | PSHA_RS11470 | -
Endotoxin Synthesis (lauroyl transferase) | kdo2-lipid iva + Dodecanoyl-ACP → Lauroyl-KDO2-lipid IV(A) + ACP | cytosol | 2.3.1.- | PSHA_RS12765 | -
(R)-3-Hydroxytetradecanoly-[acyl-carrier-protein]:UDP-N-acetyl- | UDP-N-acetylglucosamine + HMA ⇌ UDP-3-O-(beta-hydroxymyristoyl)-N-acetylglucosamine + ACP | cytosol | 2.3.1.129 | PSHA_RS10000 | -
UDP-3-O-acetylglucosamine deacetylase | H2O + UDP-3-O-(beta-hydroxymyristoyl)-N-acetylglucosamine ⇌ Acetate + UDP-3-O-(beta-hydroxymyristoyl)-D-glucosamine | cytosol | 3.5.1.- | PSHA_RS12300 | -
UDP-3-O-(3-hydroxymyristoyl)glucosamine acyltransferase | H+ + UDP-2,3-bis(3-hydroxytetradecanoyl)glucosamine + ACP ⇌ UDP-3-O-(beta-hydroxymyristoyl)-D-glucosamine + HMA | cytosol | 2.3.1.- | PSHA_RS10010 | -
3-deoxy-D-manno-octulosonic acid transferase | CMP-KDO + Lipid IV(A) ⇌ CMP + KDO-lipid IV(A) | cytosol | 2.-.-.- | PSHA_RS11470 | -
sedoheptulose 7-phosphate isomerase | Sedoheptulose7-phosphate ⇌ D-Glycero-D-manno-heptose7-phosphate | cytosol | 5.-.-.- | PSHA_RS12430 or PSHA_RS11465 | -
D-glycero-D-manno-heptose 7-phosphate kinase | ATP + D-Glycero-D-manno-heptose7-phosphate → ADP + D-Glycero-D-manno-heptose1-7-bisphosphate | cytosol | 2.7.-.- | PSHA_RS11460 | -
D-glycero-D-manno-heptose 1,7-bisphosphate phosphatase | H2O + D-Glycero-D-manno-heptose1-7-bisphosphate → Phosphate + H+ + D-Glycero-D-manno-heptose1-phosphate | cytosol | 3.1.-.- | PSHA_RS11430 | -
D-glycero-D-manno-hepose 1-phosphate adenyltransferase | ATP + D-Glycero-D-manno-heptose1-phosphate → PPi + ADP-D-glycero-D-manno-heptose | cytosol | 2.7.-.- | PSHA_RS11460 | -
UDP-2,3-bis(3-hydroxytetradecanoyl)glucosamine diphosphatase | H2O + UDP-2,3-bis(3-hydroxytetradecanoyl)glucosamine → UMP + Lipid X | cytosol | 3.6.1.- | PSHA_RS10235 | -
UDP-2,3-bis(3-hydroxytetradecanoyl)-beta-D-glucosamine:2,3-bis-(3- | UDP-2,3-bis(3-hydroxytetradecanoyl)glucosamine + Lipid X ⇌ UDP + Lipid A disaccharide | cytosol | 2.4.1.182 | PSHA_RS09965 | -
ATP:2,3,2',3'-tetrakis(3-hydroxytetradecanoyl)-D-glucosaminyl-beta- | ATP + Lipid A disaccharide ⇌ ADP + Lipid IV(A) | cytosol | 2.7.1.130 | PSHA_RS08135 | -